MLST in Cytophaga hutchinsonii ATCC 33406
Subsystem of Cytophaga_hutchinsonii_ATCC_33406_SEED_model (yw595/SEED), a genome-scale metabolic model of Cytophaga hutchinsonii ATCC 33406. It holds 4 reactions and 4 genes.

reaction | equation | compartment | EC | gene rule | PMID
Acetyl-CoA:acetyl-CoA C-acetyltransferase | Acetyl-CoA + Butyryl-CoA <-> CoA + 3-Oxohexanoyl-CoA | cytosol | 2.3.1.9 | (peg.1824) or (peg.3418) | -
ATP:(d)GMP phosphotransferase | ATP + dGMP <-> ADP + dGDP | cytosol | 2.7.4.8 | peg.571 | -
ATP:(d)GMP phosphotransferase | ATP + GMP <-> ADP + GDP | cytosol | 2.7.4.8 | peg.571 | -
D-Glyceraldehyde-3-phosphate ketol-isomerase | Glyceraldehyde3-phosphate <-> Glycerone-phosphate | cytosol | 5.3.1.1 | peg.3127 | -